bin56_SPAdes_re-assembly_contigs.fa_assembly.RAST.mdl (vicru93/Community-scale-metabolic-modelling-in-AD): genome-scale metabolic model of an organism or community that the file does not name
File bin56_SPAdes_re-assembly_contigs.fa_assembly.RAST.mdl.xml in the GitHub repository vicru93/Community-scale-metabolic-modelling-in-AD.

The model has 475 reactions, 525 metabolites and 122 genes. Metabolites by compartment: cytosol 450, extracellular space 75.
The model file names no subsystems; reactions are grouped by the subsystem or pathway that their identifiers have in BiGG, VMH, KEGG or MetaCyc, so a group may be only a fragment of its pathway.

Subsystems (reactions, genes):
- Exchange and demand reactions: 76, 0
- Transport: 48, 6
- Reactions with no subsystem: 45, 32
- Glycerophospholipid metabolism: 21, 6
- Purine metabolism: 20, 7
- Pyrimidine metabolism: 17, 2
- Porphyrin and chlorophyll metabolism: 15, 0
- Alanine, aspartate and glutamate metabolism: 10, 3
- Lysine biosynthesis: 10, 6
- Histidine metabolism: 10, 0
- Transport, extracellular: 9, 2
- Terpenoid backbone biosynthesis: 9, 0
- Fatty acid biosynthesis: 8, 2
- Valine, leucine and isoleucine biosynthesis: 8, 2
- Fatty Acid Degradation: 8, 2
- Arginine and proline metabolism: 7, 0
- Cofactor and Prosthetic Group Biosynthesis: 7, 0
- Ubiquinone and other terpenoid-quinone biosynthesis: 7, 0
- Alternate Carbon Metabolism: 6, 19
- Transport, Inner Membrane: 6, 4
- Glycine, serine and threonine metabolism: 6, 3
- Cysteine and methionine metabolism: 6, 3
- Propanoate metabolism: 6, 4
- Amino sugar and nucleotide sugar metabolism: 6, 0
- Inorganic Ion Transport and Metabolism: 4, 4
- Phenylalanine, tyrosine and tryptophan biosynthesis: 4, 2
- Valine, leucine and isoleucine degradation: 4, 0
- Nitrogen metabolism: 3, 2
- Glycolysis / Gluconeogenesis: 3, 4
- Pentose phosphate pathway: 3, 2
- Pyruvate metabolism: 3, 2
- Transport, Mitochondrial: 3, 0
- Peptidoglycan biosynthesis: 3, 0
- D-Arginine and D-ornithine metabolism: 3, 0
- superpathway of chorismate metabolism: 3, 0
- Pantothenate and CoA biosynthesis: 3, 0
- One carbon pool by folate: 3, 0
- Nicotinate and nicotinamide metabolism: 3, 0
- D-Glutamine and D-glutamate metabolism: 3, 0
- Streptomycin biosynthesis: 2, 6
- Phenylalanine metabolism: 2, 2
- Galactose metabolism: 2, 4
- Glycerolipid metabolism: 2, 4
- Transport, Outer Membrane Porin: 2, 0
- Methane metabolism: 2, 0
- beta-Alanine metabolism: 2, 0
- Riboflavin metabolism: 2, 0
- D-Alanine metabolism: 2, 0
- Thiamine metabolism: 2, 0
- L-lysine biosynthesis I: 1, 2
- Citrate cycle (TCA cycle): 1, 2
- Lipopolysaccharide biosynthesis: 1, 2
- Oxidoreduction of electron transfer metabolites: 1, 4
- rubber biosynthesis: 1, 2
- Folate biosynthesis: 1, 16
- Aminobenzoate degradation: 1, 16
- biotin biosynthesis I: 1, 2
- Lysine degradation: 1, 0
- Tryptophan metabolism: 1, 0
- Nucleotide Salvage Pathway: 1, 0
- aminopropanol phosphate biosynthesis II: 1, 0
- L-lysine degradation VII: 1, 0
- Glyoxylate and dicarboxylate metabolism: 1, 0
- ATP biosynthesis: 1, 0
- nitrate reduction I (denitrification): 1, 0
- superpathway of purines degradation in plants: 1, 0
- (aminomethyl)phosphonate degradation: 1, 0
- Methionine Metabolism: 1, 0
- iron reduction and absorption: 1, 0
- Valine, leucine, and isoleucine metabolism: 1, 0
- Fatty acid elongation: 1, 0
- poly(ribitol phosphate) wall teichoic acid biosynthesis I (B. subtilis): 1, 0
- superpathway of phospholipid biosynthesis I (bacteria): 1, 0
- Fatty acid oxidation: 1, 0
- Purine and Pyrimidine Biosynthesis: 1, 0
- 1,3-propanediol biosynthesis (engineered): 1, 0
- Oxidative Phosphorylation: 1, 0
- Fatty Acid Metabolism: 1, 0
- Carbon fixation pathways in prokaryotes: 1, 0
- Starch and sucrose metabolism: 1, 0
- Cysteine Metabolism: 1, 0
- Citric Acid Cycle: 1, 0
- enterobacterial common antigen biosynthesis: 1, 0
- Vitamin B6 metabolism: 1, 0
- trehalose biosynthesis I: 1, 0

Biomass reaction GramNegativeBiomass: 0.0185166 DNA + 0.520917 Protein + 0.0580167 mRNA + 0.00665309 CoA + 0.00665309 ACP + 0.00665309 NAD + 0.00665309 NADP + 0.00665309 K+ + 0.00665309 Mg + 0.00665309 fe3 + 0.00665309 Ca2+ + 0.00665309 Cl- + 0.00665309 Co2+ + 0.00665309 Cu2+ + 0.00665309 FAD + 0.00665309 Fe2+ + 0.00665309 Mn2+ + 0.00665309 Sulfate + 0.00665309 Zn2+ + 0.00665309 Pyridoxal phosphate + 0.00665309 Riboflavin + 0.00665309 S-Adenosyl-L-methionine + 0.00665309 10-Formyltetrahydrofolate + 0.00665309 Tetrahydrofolate + 0.00665309 5-Methyltetrahydrofolate + 0.00665309 GSH + 0.00665309 Heme + 0.00665309 Siroheme + 0.00665309 Spermidine + 0.00665309 Putrescine + 0.00665309 TPP + 0.00665309 Ubiquinone-8 + 0.00665309 2-Demethylmenaquinone 8 + 0.00665309 Menaquinone 8 + 0.00665309 Calomide + 0.00665309 BIOT + 0.00665309 FMN + 0.00665309 UDP-N-acetylglucosamine + 0.0225795 Stearoylcardiolipin (B. subtilis) + 0.0225795 Phosphatidylglycerol dioctadecanoyl + 0.0225795 phosphatidylethanolamine dioctadecanoyl + 0.00300115 Stearoyllipoteichoic acid (n=24), linked, unsubstituted + 0.00300115 Stearoyllipoteichoic acid (n=24), linked, glucose substituted + 0.00300115 Stearoyllipoteichoic acid (n=24), linked, N-acetyl-D-glucosamine + 0.00300115 Stearoyllipoteichoic acid (n=24), linked, D-alanine substituted + 0.00300115 glycerol teichoic acid (n=45), linked, unsubstituted + 0.00300115 glycerol teichoic acid (n=45), linked, D-ala substituted + 0.00300115 glycerol teichoic acid (n=45), linked, glucose substituted + 0.00300115 tcam + 0.00300115 Bactoprenyl diphosphate + 0.00300115 Peptidoglycan polymer (n subunits) + 40 ATP + 40 H2O => 0.00665309 apo-ACP + 39.9933 Phosphate + 0.00665309 Dimethylbenzimidazole + 0.00665309 Cobinamide + 0.0120046 Peptidoglycan polymer (n-1 subunits) + 40 ADP + 40 H+ + Biomass